Nucleotide salvage pathway in Eggerthella lenta
Subsystem of Eggerthella_lenta_DSM11767 (turnbaughlab/2022_Elenta_metabolicReconstructions), a genome-scale metabolic model of Eggerthella lenta. It holds 3 reactions and 6 genes.

1. Guanine Phosphoribosyltransferase (GUAPRT), EC 2.4.2.22, 2.4.2.7, 2.4.2.8
   Guanine + 5-Phospho-alpha-D-ribose 1-diphosphate => GMP + Diphosphate  (cytosol)
   Genes: Eggerthella_lenta_DSM11767.CDS.1741 or Eggerthella_lenta_DSM11767.CDS.1741_CDS

2. Hypoxanthine Phosphoribosyltransferase (Hypoxanthine) (HXPRT), EC 2.4.2.8
   Hypoxanthine + 5-Phospho-alpha-D-ribose 1-diphosphate => IMP + Diphosphate  (cytosol)
   Genes: Eggerthella_lenta_DSM11767.CDS.1741_CDS or Eggerthella_lenta_DSM11767.CDS.1741

3. uracil phosphoribosyltransferase (UPPRT), EC 2.4.2.9
   5-Phospho-alpha-D-ribose 1-diphosphate + uracil => Diphosphate + UMP  (cytosol)
   Genes: (Eggerthella_lenta_DSM11767.CDS.1329_CDS or Eggerthella_lenta_DSM11767.CDS.1329) and (Eggerthella_lenta_DSM11767.CDS.674_CDS or Eggerthella_lenta_DSM11767.CDS.1329_CDS or Eggerthella_lenta_DSM11767.CDS.674 or Eggerthella_lenta_DSM11767.CDS.1329)